Cardiolipin Biosynthesis CL(18:1(9Z)/16:1(9Z)/20:4(5Z,8Z,11Z,14Z)/18:2(9Z,12Z)) (SMP0652242)

Organism: Rattus norvegicus
Category: Metabolite Pathway / Metabolic
Propagated by homology from SMP0214349

Summary
Cardiolipin (CL) is an important component of the inner mitochondrial membrane where it constitutes about 20% of the total lipid composition. It is essential for the optimal function of numerous enzymes that are involved in mitochondrial energy metabolism (Wikipedia). Cardiolipin biosynthesis occurs mainly in the mitochondria, but there also exists an alternative synthesis route for CDP-diacylglycerol that takes place in the endoplasmic reticulum. This second route may supplement this pathway. All membrane-localized enzymes are coloured dark green in the image. First, dihydroxyacetone phosphate (or glycerone phosphate) from glycolysis is used by the cytosolic enzyme glycerol-3-phosphate dehydrogenase [NAD(+)] to synthesize sn-glycerol 3-phosphate. Second, the mitochondrial outer membrane enzyme glycerol-3-phosphate acyltransferase esterifies an acyl-group to the sn-1 position of sn-glycerol 3-phosphate to form 1-acyl-sn-glycerol 3-phosphate (lysophosphatidic acid or LPA). Third, the enzyme 1-acyl-sn-glycerol-3-phosphate acyltransferase converts LPA into phosphatidic acid (PA or 1,2-diacyl-sn-glycerol 3-phosphate) by esterifying an acyl-group to the sn-2 position of the glycerol backbone. PA is then transferred to the inner mitochondrial membrane to continue cardiolipin synthesis. Fourth, magnesium-dependent phosphatidate cytidylyltransferase catalyzes the conversion of PA into CDP-diacylglycerol. Fifth, CDP-diacylglycerol--glycerol-3-phosphate 3-phosphatidyltransferase synthesizes phosphatidylglycerophosphate (PGP). Sixth, phosphatidylglycerophosphatase and protein-tyrosine phosphatase dephosphorylates PGP to form phosphatidylglycerol (PG). Last, cardiolipin synthase catalyzes the synthesis of cardiolipin by transferring a phosphatidyl group from a second CDP-diacylglycerol to PG. It requires a divalent metal cation cofactor.

References
PMID 15057822, PMID 22673903, PMID 15489334, PMID 15632090